One subsystem of Path2Models BMID000000141810, a genome-scale metabolic model of Vesicomyosocius okutanii subsp. Calyptogena okutanii (strain HA): 3 reactions and 5 genes.
The model assigns no subsystems; reactions are grouped by the KEGG pathway of their KEGG reaction, so a group may be only a fragment of its pathway. Arrows are two-way because the pipeline did not curate directions.

1. alpha-D-Glucose 6-phosphate ketol-isomerase, EC 5.3.1.9
   beta-D-fructofuranose 6-phosphate(2-) ⇌ alpha-D-glucose 6-phosphate(2-)  (intracellular)
   Genes: COSY_0810 or MetaCyc_GHZZ_809_MONOMER

2. alpha-D-Glucose 1-phosphate 1,6-phosphomutase, EC 5.4.2.10, 5.4.2.2, 5.4.2.5, 5.4.2.6, 5.4.2.8
   alpha-D-glucose 6-phosphate(2-) ⇌ alpha-D-glucose 1-phosphate(2-)  (intracellular)
   Genes: COSY_0423

3. UTP:alpha-D-glucose-1-phosphate uridylyltransferase, EC 2.7.7.9
   H(+) + diphosphate(3-) + UDP-D-glucose(2-) ⇌ H(+) + UTP (3-) + alpha-D-glucose 1-phosphate(2-)  (intracellular)
   Genes: COSY_0811 or MetaCyc_GHZZ_810_MONOMER

Subsystem: Starch and sucrose metabolism